Unassigned in Escherichia coli KTE50
Subsystem of AGORA2 Escherichia coli KTE50, a genome-scale metabolic model of Escherichia coli KTE50, version 2.01. It holds 5 reactions and 8 genes.

- ATP + proton + Propionate => Propinol adenylate + Diphosphate in the cytosol. Propanoate:CoA ligase (AMP-forming) irreversible, encoded by A1S9_RS16810 or WP_001562445.1.
- Propinol adenylate + Coenzyme A <=> AMP + proton + Propanoyl-CoA in the cytosol. Propinol Adenylate:Coa Ligase (AMP-Forming) Ec:6.2.1.17 Ec:6.2.1.1, encoded by WP_001562445.1 or A1S9_RS16810.
- ATP + D-glycerate => 3-Phospho-D-glycerate + ADP + proton in the cytosol. ATP:(R)-Glycerate 3-Phosphotransferase Ec:2.7.1.31, encoded by (WP_001586750.1 or A1S9_RS12595) or (A1S9_RS06505 or A1S9_RS02715 or WP_001302086.1).
- Isocitrate + Nicotinamide adenine dinucleotide phosphate <=> oxalatosuccinate(3-) + proton + Nicotinamide adenine dinucleotide phosphate - reduced in the cytosol. Isocitrate:NADP+ Oxidoreductase (Decarboxylating) Ec:1.1.1.42, encoded by A1S9_RS09390.
- oxalatosuccinate(3-) + proton => 2-Oxoglutarate + Carbon dioxide in the cytosol. Oxalosuccinate:NADP+ Oxidoreductase (Decarboxylating) Ec:1.1.1.42, encoded by A1S9_RS09390.

Genes: A1S9_RS09390, WP_001562445.1, A1S9_RS16810, WP_001586750.1, A1S9_RS12595, A1S9_RS06505, A1S9_RS02715, WP_001302086.1